AGORA2 Acinetobacter baumannii Naval 57: Urea cycle
Organism: Acinetobacter baumannii Naval 57
7 reactions and 9 genes.

reaction | equation | compartment | EC | gene rule | PMID
N-acetylglutamate synthase | Acetyl-CoA + L-glutamate => N-acetyl-L-glutamate(2-) + CoA + H+ | cytosol | 2.3.1.1 | 903927.3.1069_19_1.peg or 903927.3.1069_19_1.peg or 903927.3.3161_1.peg or 903927.3.692_1.peg | -
Acetylornithine deacetylase, reversible | N(2)-acetyl-L-ornithine + H2O <=> Acetate + Ornithine | cytosol | 3.5.1.14, 3.5.1.16 | 903927.3.170_10.peg or 903927.3.2090.peg or 903927.3.2971_10.peg or 903927.3.3646_14.peg | -
ornithine carbamoyltransferase | Carbamoyl phosphate + Ornithine <=> L-citrulline + H+ + phosphate | cytosol | 2.1.3.3 | 903927.3.2040_21.peg | -
Ornithine Decarboxylase | H+ + Ornithine => CO2 + Putrescine | cytosol | 4.1.1.17 | - | -
Spermidine Synthase | S-Adenosylmethioninamine + Putrescine => 5-Methylthioadenosine + H+ + Spermidine | cytosol | 2.5.1.16 | - | -
N-acetyl-g-glutamyl-phosphate reductase | 2-acetamido-5-oxopentanoate + NADP+ + phosphate <=> N-acetyl-L-gamma-glutamyl phosphate(3-) + H+ + NADPH | cytosol | 1.2.1.38 | 903927.3.3253.peg | -
L-Glutamate 5-Semialdehyde Dehydratase (Spontaneous) | L-Glutamate 5-semialdehyde => 1-Pyrroline-5-carboxylate + H2O + H+ | cytosol | - | - | -